Metabolite Repair in an organism or community that the file does not name
Subsystem of SRR9205936.asm1 (Gibbons-Lab/2021_microbiome_course_data), a genome-scale metabolic model of an organism or community that the file does not name. It holds 8 reactions and 2 genes.
The model file names no subsystems; reactions are grouped by the subsystem or pathway that their identifiers have in BiGG, VMH, KEGG or MetaCyc, so a group may be only a fragment of its pathway.

reaction | equation | compartment | EC | gene rule | PMID
NADHHR: NADH hydratase | H2O + Nicotinamide adenine dinucleotide - reduced => (R)-NADHX | cytosol | - | k141_32_86 (can also be spontaneous) | -
NADHXE: NADHX epimerase | Adenosine 5'-(3-{5-[(2S)-5-carbamoyl-2-hydroxy-3,4-dihydropyridin-1-yl]-5-deoxy-?-D-ribofuranosyl} dihydrogen diphosphate) <=> (R)-NADHX | cytosol | - | k141_32_229 | -
NADHHS: NADH hydratase | H2O + Nicotinamide adenine dinucleotide - reduced => Adenosine 5'-(3-{5-[(2S)-5-carbamoyl-2-hydroxy-3,4-dihydropyridin-1-yl]-5-deoxy-?-D-ribofuranosyl} dihydrogen diphosphate) | cytosol | - | k141_32_86 (can also be spontaneous) | -
NADHXD: NADHX dehydratase | ADP + Adenosine 5'-(3-{5-[(2S)-5-carbamoyl-2-hydroxy-3,4-dihydropyridin-1-yl]-5-deoxy-?-D-ribofuranosyl} dihydrogen diphosphate) => AMP + H+ + Nicotinamide adenine dinucleotide - reduced + Phosphate | cytosol | - | k141_32_229 | -
NADPHHR: NADPH hydratase | H2O + Nicotinamide adenine dinucleotide phosphate - reduced => (R)-NADPHX | cytosol | - | k141_32_86 (can also be spontaneous) | -
NADPHXE: NADPHX epimerase | (R)-NADPHX <=> (S)-NADPHX | cytosol | - | k141_32_229 | -
NADPHXD: NADPHX dehydratase | ADP + (S)-NADPHX => AMP + H+ + Nicotinamide adenine dinucleotide phosphate - reduced + Phosphate | cytosol | - | k141_32_229 | -
NADPHHS: NADPH hydratase | H2O + Nicotinamide adenine dinucleotide phosphate - reduced => (S)-NADPHX | cytosol | - | k141_32_86 (can also be spontaneous) | -

Genes: k141_32_86, k141_32_229